Carbon fixation in photosynthetic organisms in Dorea sp. CAG:317 (metagenomic species pangenome msp_0232)
Subsystem of Gut microbiome atlas model msp_0232, a genome-scale metabolic model of Dorea sp. CAG:317 (metagenomic species pangenome msp_0232). It holds 3 reactions.
The model file names no subsystems; reactions are grouped by the subsystem or pathway that their identifiers have in BiGG, VMH, KEGG or MetaCyc, so a group may be only a fragment of its pathway.

- D-fructose-6-phosphate + Glyceraldehyde3-phosphate ⇌ D-Xylulose5-phosphate + D-Erythrose4-phosphate in the cytosol. D-Fructose 6-phosphate:D-glyceraldehyde-3-phosphate glycolaldehyde (EC 2.2.1.1), no gene assigned.
- Sedoheptulose 1,7-bisphosphate ⇌ Glycerone-phosphate + D-Erythrose4-phosphate in the cytosol. Sedoheptulose 1,7-bisphosphate D-glyceraldehyde-3-phosphate-lyase (EC 4.1.2.13), no gene assigned.
- ATP + Volemulose → ADP + Sedoheptulose7-phosphate in the cytosol. ATP:sedoheptulose 7-phosphate (EC 2.7.1.14), no gene assigned.